# Nicotinate and nicotinamide metabolism - Flavobacterium psychrophilum FPG101
KEGG pathway fpy00760
Organism: Flavobacterium psychrophilum FPG101 (Prokaryotes > Bacteria > Bacteroidota > Flavobacterium)
The steps and any description are KEGG's general ones. This genome's genes are matched to them by orthology.
Class: Metabolism > Metabolism of cofactors and vitamins

NAD biosynthesis, aspartate => quinolinate => NAD (module M00115, partly present):
Step 1: L-Aspartate => Iminoaspartate. Reaction R00481 or R07410 or R07407. No gene is listed for this step.
Step 2: Iminoaspartate => Quinolinate. Reaction R04292. No gene is listed for this step.
Step 3: Quinolinate => Nicotinate D-ribonucleotide. Nicotinate D-ribonucleotide + Diphosphate + CO2 <=> Quinolinate + 5-Phospho-alpha-D-ribose 1-diphosphate (R03348, EC 2.4.2.19). Catalysed by nicotinate-nucleotide pyrophosphorylase (carboxylating): FPG101_04595.
Step 4: Nicotinate D-ribonucleotide <=> Deamino-NAD+. ATP + Nicotinate D-ribonucleotide <=> Diphosphate + Deamino-NAD+ (R03005, EC 2.7.7.18). Catalysed by nicotinate-nucleotide adenylyltransferase: FPG101_00830.
Step 5: Deamino-NAD+ => NAD+. ATP + Deamino-NAD+ + Ammonia <=> AMP + Diphosphate + NAD+ (R00189, EC 6.3.1.5). Catalysed by NAD+ synthase: FPG101_03455.

Further reactions:
- Nicotinate D-ribonucleotide => Nicotinate D-ribonucleoside. Nicotinate D-ribonucleotide + H2O <=> Nicotinate D-ribonucleoside + Orthophosphate (R03346, EC 3.1.3.5). Catalysed by 5'-nucleotidase: FPG101_04705; 5'/3'-nucleotidase: FPG101_12315.
- Nicotinate D-ribonucleoside <=> Nicotinate. Nicotinate D-ribonucleoside + Orthophosphate <=> Nicotinate + alpha-D-Ribose 1-phosphate + H+ (R02295, EC 2.4.2.1). Catalysed by purine-nucleoside phosphorylase: FPG101_09675.
- Nicotinamide D-ribonucleotide <=> NAD+. ATP + Nicotinamide D-ribonucleotide <=> Diphosphate + NAD+ (R00137, EC 2.7.7.18). Catalysed by nicotinate-nucleotide adenylyltransferase: FPG101_00830.
- NAD+ => NADP+. ATP + NAD+ <=> ADP + NADP+ (R00104, EC 2.7.1.23). Catalysed by NAD+ kinase: ppnK (FPG101_03340).
- NAD+ => Nicotinamide. NAD+ + Histone N6-acetyl-L-lysine + H2O <=> Nicotinamide + Histone-L-lysine + O-Acetyl-ADP-ribose + H+ (R10633, EC 2.3.1.286). Catalysed by NAD-dependent protein deacetylase/lipoamidase: FPG101_04885.
- NAD+ => Nicotinamide. NAD+ + Protein N6-acetyl-L-lysine + H2O <=> Nicotinamide + Protein lysine + O-Acetyl-ADP-ribose + H+ (R10634, EC 2.3.1.286). Catalysed by NAD-dependent protein deacetylase/lipoamidase: FPG101_04885.
- Nicotinamide D-ribonucleotide => Nicotinamide-beta-riboside. Nicotinamide D-ribonucleotide + H2O <=> Nicotinamide-beta-riboside + Orthophosphate (R02323, EC 3.1.3.5). Catalysed by 5'-nucleotidase: FPG101_04705; 5'/3'-nucleotidase: FPG101_12315.
- Nicotinamide-beta-riboside <=> Nicotinamide. Nicotinamide-beta-riboside + Orthophosphate <=> Nicotinamide + alpha-D-Ribose 1-phosphate (R02294, EC 2.4.2.1). Catalysed by purine-nucleoside phosphorylase: FPG101_09675.
